Phosphatidylethanolamine Biosynthesis PE(22:4(7Z,10Z,13Z,16Z)/20:0) (SMP0015734, PW016606)

Organism: Homo sapiens
Category: Metabolite Pathway / Metabolic

Summary:
Phosphatidylethanolamines (PE) are a class of phospholipids that incorporate a phosphoric acid headgroup into a diacylglycerol backbone. They are the second most abundant phospholipid in eukaryotic cell membranes, and contrary to phosphatidylcholine, it is concentrated with phosphatidylserine in the cell membrane's inner leaflet. In Homo sapiens, there exist two phosphatidylethanolamine biosynthesis pathways. In the visualization, all enzymes that are dark green in colour are membrane-localized. The first pathway synthesizes phosphatidylethanolamine from ethanolamine via the Kennedy pathway. First, the cytosol-localized enzyme choline/ethanolamine kinase catalyzes the conversion of choline into phosphocholine. Second, choline-phosphate cytidylyltransferase, localized to the endoplasmic reticulum membrane, catalyzes the conversion of phosphocholine to CDP-choline. Last, choline/ethanolaminephosphotransferase catalyzes phosphatidylcholine biosynthesis from CDP-choline. It requires either magnesium or manganese ions as cofactors. Phosphatidylethanolamine is also synthesized from phosphatidylserine at the mitochondrial inner membrane by phosphatidylserine decarboxylase. Phosphatidylserine, itself, is synthesized using a base-exchange reaction with phosphatidylcholine. This reaction is catalyzed by phosphatidylserine synthase which is located in the endoplasmic reticulum membrane.

Reactions:
1. Ethanolamine + Adenosine triphosphate => Adenosine diphosphate + Hydrogen Ion + O-Phosphoethanolamine; enzyme: Choline kinase alpha (CHKA); EC 2.7.1.82
2. Cytidine triphosphate + O-Phosphoethanolamine => CDP-Ethanolamine + Pyrophosphate; enzyme: Ethanolamine-phosphate cytidylyltransferase (PCYT2); EC 2.7.7.14
3. CDP-Ethanolamine + DG(22:4(7Z,10Z,13Z,16Z)/20:0/0:0) => Cytidine monophosphate + PE(22:4(7Z,10Z,13Z,16Z)/20:0); enzyme: Choline/ethanolaminephosphotransferase 1 (CEPT1)
4. PC(22:4(7Z,10Z,13Z,16Z)/20:0) + L-Serine => PS(22:4(7Z,10Z,13Z,16Z)/20:0) + Choline; enzyme: Phosphatidylserine synthase 1 (PTDSS1); EC 2.7.8.-
5. PS(22:4(7Z,10Z,13Z,16Z)/20:0) => PE(22:4(7Z,10Z,13Z,16Z)/20:0) + Carbon dioxide; enzyme: Phosphatidylserine decarboxylase proenzyme (PISD)

Linked pathways:
Phosphatidylcholine Biosynthesis via PC(22:4(7Z,10Z,13Z,16Z)/20:0)

Proteins:
Phosphatidylserine synthase 1 (PTDSS1, P48651); Phosphatidylserine decarboxylase proenzyme (PISD, Q9UG56); Ethanolamine-phosphate cytidylyltransferase (PCYT2, Q99447); Choline/ethanolaminephosphotransferase 1 (CEPT1, Q9Y6K0); Choline kinase alpha (CHKA, P35790)

Metabolites:
Adenosine diphosphate; Adenosine triphosphate; CDP-Ethanolamine; Carbon dioxide; Choline; Cytidine monophosphate; Cytidine triphosphate; DG(22:4(7Z,10Z,13Z,16Z)/20:0/0:0); Ethanolamine; Hydrogen Ion; L-Serine; O-Phosphoethanolamine; PC(22:4(7Z,10Z,13Z,16Z)/20:0); PE(22:4(7Z,10Z,13Z,16Z)/20:0); PS(22:4(7Z,10Z,13Z,16Z)/20:0); Pyrophosphate

References:
PMID 22791820, PMID 10893425, PMID 19915674, PMID 1618328, PMID 16554811, PMID 15489334, PMID 9083101, PMID 14702039